One subsystem of F_prausnitzii_A2165 (cumbof/muODE), a genome-scale metabolic model of an organism or community that the file does not name: 5 reactions and 6 genes.

1. Carbon-dioxide:ammonia ligase (ADP-forming,carbamate-phosphorylating), EC 6.3.4.16
   H2O + CO2 + 2 ATP + NH3 => Phosphate + 3 H+ + 2 ADP + Carbamoylphosphate  (cytosol)
   Genes: CP022479_1_1174

2. Carbamoyl-phosphate:L-ornithine carbamoyltransferase, EC 2.1.3.3
   Carbamoylphosphate + Ornithine => Phosphate + H+ + Citrulline  (cytosol)
   Genes: CP022479_1_1207 or CP022479_1_1654

3. L-Citrulline:L-aspartate ligase (AMP-forming), EC 6.3.4.5
   ATP + L-Aspartate + Citrulline => PPi + 2 H+ + AMP + L-Argininosuccinate  (cytosol)
   Genes: CP022479_1_1660

4. 2-(Nomega-L-arginino)succinate arginine-lyase (fumarate-forming), EC 4.3.2.1
   L-Argininosuccinate <=> Fumarate + L-Arginine  (cytosol)
   Genes: CP022479_1_1659

5. rxn07456, EC 6.3.5.5
   2 ATP + NH3 + H2CO3 => Phosphate + 2 H+ + 2 ADP + Carbamoylphosphate  (cytosol)
   Genes: CP022479_1_1174 and CP022479_1_1175

Genes: CP022479_1_1174, CP022479_1_1659, CP022479_1_1207, CP022479_1_1654, CP022479_1_1660, CP022479_1_1175

Subsystem: urea cycle